Alanine and aspartate metabolism in Escherichia coli 199900 1
Subsystem of AGORA2 Escherichia coli 199900 1, a genome-scale metabolic model of Escherichia coli 199900 1, version 2.01. It holds 12 reactions and 18 genes.

- L-alanine <-> D-alanine in the cytosol. Alanine Racemase (EC 5.1.1.1), encoded by 1116130.3.1686.peg or 1116130.3.4596.peg.
- 2 D-alanine + ATP -> ADP + D-Alanyl-D-alanine + H+ + phosphate in the cytosol. D-alanine--D-alanine ligase (EC 6.3.2.4), no gene assigned.
- D-alanine + FAD + H2O -> FADH2 + Ammonium + Pyruvate in the cytosol. D-Amino acid dehydrogenase (EC 1.4.99.1), encoded by WP_001566340.1 or EC1999001_RS15545.
- N-acetyl-L-aspartate(2-) + H2O -> Acetate + L-aspartate in the cytosol. N-Acetyl-L-Aspartate Amidohydrolase (EC 3.5.1.15), encoded by EC1999001_RS12820.
- L-aspartate + ATP + L-citrulline -> AMP + N(omega)-(L-Arginino)succinate + H+ + Diphosphate in the cytosol. Argininosuccinate Synthase (EC 6.3.4.5), encoded by 1116130.3.3632_23.peg.
- N(omega)-(L-Arginino)succinate <-> L-arginine + Fumarate in the cytosol. Argininosuccinate Lyase (EC 4.3.2.1), encoded by 1116130.3.1648_25.peg or 1116130.3.4492_26.peg.
- L-aspartate + ATP + L-glutamine + H2O -> AMP + L-asparagine + L-glutamate + H+ + Diphosphate in the cytosol. Asparagine Synthase (Glutamine-Hydrolysing) (EC 6.3.5.4), encoded by 1116130.3.1090_11.peg.
- L-aspartate + ATP + Ammonium <-> ADP + L-asparagine + H+ + phosphate in the cytosol. L Aspartate ammonia ligase ADP forming, encoded by EC1999001_RS07400 or WP_001739800.1.
- L-asparagine + H2O -> L-aspartate + Ammonium in the cytosol. L-Asparagine Amidohydrolase / Cyanoamino Acid Metabolism / Nitrogen Metabolism Ec:3.5.1.1 Ec:3.5.1.38, encoded by 1116130.3.2259_16.peg or 1116130.3.3382_15.peg.
- L-aspartate + ATP + Ammonium -> AMP + L-asparagine + H+ + Diphosphate in the cytosol. asparagine synthetase (EC 6.3.1.1), encoded by 1116130.3.4279.peg.
- L-aspartate -> Fumarate + Ammonium in the cytosol. L-aspartase (EC 4.3.1.1), encoded by EC1999001_RS01580 or WP_000069437.1.
- 2-Oxoglutarate + L-aspartate <-> L-glutamate + Oxaloacetate in the cytosol. Aspartate Transaminase (EC 2.6.1.1), encoded by 1116130.3.1410.peg or 1116130.3.4947.peg.

Genes: 1116130.3.1686.peg, 1116130.3.4596.peg, 1116130.3.1648_25.peg, 1116130.3.4492_26.peg, 1116130.3.3632_23.peg, 1116130.3.1090_11.peg, 1116130.3.4279.peg, EC1999001_RS07400, WP_001739800.1, EC1999001_RS01580, WP_000069437.1, 1116130.3.1410.peg, 1116130.3.4947.peg, WP_001566340.1, EC1999001_RS15545, EC1999001_RS12820, 1116130.3.2259_16.peg, 1116130.3.3382_15.peg